GCF_001421705 (apachecolab/GEM-Generation-Pipeline): Transport, Inner Membrane (part 2 of 2)
Organism: an organism or community that the file does not name
249 reactions and 166 genes.
The model file names no subsystems; reactions are grouped by the subsystem or pathway that their identifiers have in BiGG, VMH, KEGG or MetaCyc, so a group may be only a fragment of its pathway.

131. Orotate transport via proton symport (2 H) (periplasm) (OROTt2_2pp)
   2 H+ [periplasm] + Orotate [periplasm] -> 2 H+ [cytosol] + Orotate [cytosol]
   Genes: WP_055842264.1

132. Oxalate:Formate antiporter (periplasm) (OXFOt4pp)
   Formate [cytosol] + Oxalate [periplasm] <-> Formate [periplasm] + Oxalate [cytosol]
   Genes: WP_055834790.1

133. Phosphatidate transport via ABC system (n-C12:0, periplasm) (PA120abcpp)
   ATP [cytosol] + H2O [cytosol] + 1,2-didodecanoyl-sn-glycerol 3-phosphate [cytosol] -> ADP [cytosol] + H+ [cytosol] + 1,2-didodecanoyl-sn-glycerol 3-phosphate [periplasm] + Phosphate [cytosol]
   Genes: WP_055838103.1 or WP_236698455.1

134. Phosphatidate transport via ABC system (n-C14:0, periplasm) (PA140abcpp)
   ATP [cytosol] + H2O [cytosol] + 1,2-ditetradecanoyl-sn-glycerol 3-phosphate [cytosol] -> ADP [cytosol] + H+ [cytosol] + 1,2-ditetradecanoyl-sn-glycerol 3-phosphate [periplasm] + Phosphate [cytosol]
   Genes: WP_055838103.1 or WP_236698455.1

135. Phosphatidate transport via ABC system (n-C14:1, periplasm) (PA141abcpp)
   ATP [cytosol] + H2O [cytosol] + 1,2-ditetradec-7-enoyl-sn-glycerol 3-phosphate [cytosol] -> ADP [cytosol] + H+ [cytosol] + 1,2-ditetradec-7-enoyl-sn-glycerol 3-phosphate [periplasm] + Phosphate [cytosol]
   Genes: WP_055838103.1 or WP_236698455.1

136. Phosphatidate transport via ABC system (n-C16:0, periplasm) (PA160abcpp)
   ATP [cytosol] + H2O [cytosol] + 1,2-dihexadecanoyl-sn-glycerol 3-phosphate [cytosol] -> ADP [cytosol] + H+ [cytosol] + 1,2-dihexadecanoyl-sn-glycerol 3-phosphate [periplasm] + Phosphate [cytosol]
   Genes: WP_055838103.1 or WP_236698455.1

137. Phosphatidate transport via ABC system (n-C16:1, periplasm) (PA161abcpp)
   ATP [cytosol] + H2O [cytosol] + 1,2-dihexadec-9-enoyl-sn-glycerol 3-phosphate [cytosol] -> ADP [cytosol] + H+ [cytosol] + 1,2-dihexadec-9-enoyl-sn-glycerol 3-phosphate [periplasm] + Phosphate [cytosol]
   Genes: WP_055838103.1 or WP_236698455.1

138. Phosphatidate transport via ABC system (n-C18:0, periplasm) (PA180abcpp)
   ATP [cytosol] + H2O [cytosol] + 1,2-dioctadecanoyl-sn-glycerol 3-phosphate [cytosol] -> ADP [cytosol] + H+ [cytosol] + 1,2-dioctadecanoyl-sn-glycerol 3-phosphate [periplasm] + Phosphate [cytosol]
   Genes: WP_055838103.1 or WP_236698455.1

139. Phosphatidate transport via ABC system (n-C18:1, periplasm) (PA181abcpp)
   ATP [cytosol] + H2O [cytosol] + 1,2-dioctadec-11-enoyl-sn-glycerol 3-phosphate [cytosol] -> ADP [cytosol] + H+ [cytosol] + 1,2-dioctadec-11-enoyl-sn-glycerol 3-phosphate [periplasm] + Phosphate [cytosol]
   Genes: WP_055838103.1 or WP_236698455.1

140. Phosphatidylethanolamine transport via ABC system (n-C12:0, periplasm) (PE120abcpp)
   ATP [cytosol] + H2O [cytosol] + Phosphatidylethanolamine (didodecanoyl, n-C12:0) [cytosol] -> ADP [cytosol] + H+ [cytosol] + Phosphatidylethanolamine (didodecanoyl, n-C12:0) [periplasm] + Phosphate [cytosol]
   Genes: WP_055838103.1 or WP_236698455.1

141. Phosphatidylethanolamine transport via ABC system (n-C14:0, periplasm) (PE140abcpp)
   ATP [cytosol] + H2O [cytosol] + Phosphatidylethanolamine (ditetradecanoyl, n-C14:0) [cytosol] -> ADP [cytosol] + H+ [cytosol] + Phosphatidylethanolamine (ditetradecanoyl, n-C14:0) [periplasm] + Phosphate [cytosol]
   Genes: WP_055838103.1 or WP_236698455.1

142. Phosphatidylethanolamine transport via ABC system (n-C14:1, periplasm) (PE141abcpp)
   ATP [cytosol] + H2O [cytosol] + Phosphatidylethanolamine (ditetradec-7-enoyl, n-C14:1) [cytosol] -> ADP [cytosol] + H+ [cytosol] + Phosphatidylethanolamine (ditetradec-7-enoyl, n-C14:1) [periplasm] + Phosphate [cytosol]
   Genes: WP_055838103.1 or WP_236698455.1

143. Phosphatidylethanolamine transport via ABC system (n-C16:0, periplasm) (PE160abcpp)
   ATP [cytosol] + H2O [cytosol] + Phosphatidylethanolamine (dihexadecanoyl, n-C16:0) [cytosol] -> ADP [cytosol] + H+ [cytosol] + Phosphatidylethanolamine (dihexadecanoyl, n-C16:0) [periplasm] + Phosphate [cytosol]
   Genes: WP_055838103.1 or WP_236698455.1

144. Phosphatidylethanolamine transport via ABC system (n-C16:1, periplasm) (PE161abcpp)
   ATP [cytosol] + H2O [cytosol] + Phosphatidylethanolamine (dihexadec-9enoyl, n-C16:1) [cytosol] -> ADP [cytosol] + H+ [cytosol] + Phosphatidylethanolamine (dihexadec-9enoyl, n-C16:1) [periplasm] + Phosphate [cytosol]
   Genes: WP_055838103.1 or WP_236698455.1

145. Phosphatidylethanolamine transport via ABC system (n-C18:0, periplasm) (PE180abcpp)
   ATP [cytosol] + H2O [cytosol] + Phosphatidylethanolamine (dioctadecanoyl, n-C18:0) [cytosol] -> ADP [cytosol] + H+ [cytosol] + Phosphatidylethanolamine (dioctadecanoyl, n-C18:0) [periplasm] + Phosphate [cytosol]
   Genes: WP_055838103.1 or WP_236698455.1

146. Phosphatidylethanolamine transport via ABC system (n-C18:1, periplasm) (PE181abcpp)
   ATP [cytosol] + H2O [cytosol] + Phosphatidylethanolamine (dioctadec-11-enoyl, n-C18:1) [cytosol] -> ADP [cytosol] + H+ [cytosol] + Phosphatidylethanolamine (dioctadec-11-enoyl, n-C18:1) [periplasm] + Phosphate [cytosol]
   Genes: WP_055838103.1 or WP_236698455.1

147. Phosphatidylglycerol transport via ABC system (n-C12:0, periplasm) (PG120abcpp)
   ATP [cytosol] + H2O [cytosol] + Phosphatidylglycerol (didodecanoyl, n-C12:0) [cytosol] -> ADP [cytosol] + H+ [cytosol] + Phosphatidylglycerol (didodecanoyl, n-C12:0) [periplasm] + Phosphate [cytosol]
   Genes: WP_055838103.1 or WP_236698455.1

148. Phosphatidylglycerol transport via ABC system (n-C14:0, periplasm) (PG140abcpp)
   ATP [cytosol] + H2O [cytosol] + Phosphatidylglycerol (ditetradecanoyl, n-C14:0) [cytosol] -> ADP [cytosol] + H+ [cytosol] + Phosphatidylglycerol (ditetradecanoyl, n-C14:0) [periplasm] + Phosphate [cytosol]
   Genes: WP_055838103.1 or WP_236698455.1

149. Phosphatidylglycerol transport via ABC system (n-C14:1, periplasm) (PG141abcpp)
   ATP [cytosol] + H2O [cytosol] + Phosphatidylglycerol (ditetradec-7-enoyl, n-C14:1) [cytosol] -> ADP [cytosol] + H+ [cytosol] + Phosphatidylglycerol (ditetradec-7-enoyl, n-C14:1) [periplasm] + Phosphate [cytosol]
   Genes: WP_055838103.1 or WP_236698455.1

150. Phosphatidylglycerol transport via ABC system (n-C16:0, periplasm) (PG160abcpp)
   ATP [cytosol] + H2O [cytosol] + Phosphatidylglycerol (dihexadecanoyl, n-C16:0) [cytosol] -> ADP [cytosol] + H+ [cytosol] + Phosphatidylglycerol (dihexadecanoyl, n-C16:0) [periplasm] + Phosphate [cytosol]
   Genes: WP_055838103.1 or WP_236698455.1

151. Phosphatidylglycerol transport via ABC system (n-C16:1, periplasm) (PG161abcpp)
   ATP [cytosol] + H2O [cytosol] + Phosphatidylglycerol (dihexadec-9-enoyl, n-C16:1) [cytosol] -> ADP [cytosol] + H+ [cytosol] + Phosphatidylglycerol (dihexadec-9-enoyl, n-C16:1) [periplasm] + Phosphate [cytosol]
   Genes: WP_055838103.1 or WP_236698455.1

152. Phosphatidylglycerol transport via ABC system (n-C18:0, periplasm) (PG180abcpp)
   ATP [cytosol] + H2O [cytosol] + Phosphatidylglycerol (dioctadecanoyl, n-C18:0) [cytosol] -> ADP [cytosol] + H+ [cytosol] + Phosphatidylglycerol (dioctadecanoyl, n-C18:0) [periplasm] + Phosphate [cytosol]
   Genes: WP_055838103.1 or WP_236698455.1

153. Phosphatidylglycerol transport via ABC system (n-C18:1, periplasm) (PG181abcpp)
   ATP [cytosol] + H2O [cytosol] + Phosphatidylglycerol (dioctadec-11-enoyl, n-C18:1) [cytosol] -> ADP [cytosol] + H+ [cytosol] + Phosphatidylglycerol (dioctadec-11-enoyl, n-C18:1) [periplasm] + Phosphate [cytosol]
   Genes: WP_055838103.1 or WP_236698455.1

154. Phosphatidylglycerophosphate transport via ABC system (n-C12:0, periplasm) (PGP120abcpp)
   ATP [cytosol] + H2O [cytosol] + Phosphatidylglycerophosphate (didodecanoyl, n-C12:0) [cytosol] -> ADP [cytosol] + H+ [cytosol] + Phosphatidylglycerophosphate (didodecanoyl, n-C12:0) [periplasm] + Phosphate [cytosol]
   Genes: WP_055838103.1 or WP_236698455.1

155. Phosphatidylglycerophosphate transport via ABC system (n-C14:0, periplasm) (PGP140abcpp)
   ATP [cytosol] + H2O [cytosol] + Phosphatidylglycerophosphate (ditetradecanoyl, n-C14:0) [cytosol] -> ADP [cytosol] + H+ [cytosol] + Phosphatidylglycerophosphate (ditetradecanoyl, n-C14:0) [periplasm] + Phosphate [cytosol]
   Genes: WP_055838103.1 or WP_236698455.1

156. Phosphatidylglycerophosphate transport via ABC system (n-C14:1, periplasm) (PGP141abcpp)
   ATP [cytosol] + H2O [cytosol] + Phosphatidylglycerophosphate (ditetradec-7-enoyl, n-C14:1) [cytosol] -> ADP [cytosol] + H+ [cytosol] + Phosphatidylglycerophosphate (ditetradec-7-enoyl, n-C14:1) [periplasm] + Phosphate [cytosol]
   Genes: WP_055838103.1 or WP_236698455.1

157. Phosphatidylglycerophosphate transport via ABC system (n-C16:0, periplasm) (PGP160abcpp)
   ATP [cytosol] + H2O [cytosol] + Phosphatidylglycerophosphate (dihexadecanoyl, n-C16:0) [cytosol] -> ADP [cytosol] + H+ [cytosol] + Phosphatidylglycerophosphate (dihexadecanoyl, n-C16:0) [periplasm] + Phosphate [cytosol]
   Genes: WP_055838103.1 or WP_236698455.1

158. Phosphatidylglycerophosphate transport via ABC system (n-C16:1, periplasm) (PGP161abcpp)
   ATP [cytosol] + H2O [cytosol] + Phosphatidylglycerophosphate (dihexadec-9-enoyl, n-C16:1) [cytosol] -> ADP [cytosol] + H+ [cytosol] + Phosphatidylglycerophosphate (dihexadec-9-enoyl, n-C16:1) [periplasm] + Phosphate [cytosol]
   Genes: WP_055838103.1 or WP_236698455.1

159. Phosphatidylglycerophosphate transport via ABC system (n-C18:0, periplasm) (PGP180abcpp)
   ATP [cytosol] + H2O [cytosol] + Phosphatidylglycerophosphate (dioctadecanoyl, n-C18:0) [cytosol] -> ADP [cytosol] + H+ [cytosol] + Phosphatidylglycerophosphate (dioctadecanoyl, n-C18:0) [periplasm] + Phosphate [cytosol]
   Genes: WP_055838103.1 or WP_236698455.1

160. Phosphatidylglycerophosphate transport via ABC system (n-C18:1, periplasm) (PGP181abcpp)
   ATP [cytosol] + H2O [cytosol] + Phosphatidylglycerophosphate (dioctadec-11-enoyl, n-C18:1) [cytosol] -> ADP [cytosol] + H+ [cytosol] + Phosphatidylglycerophosphate (dioctadec-11-enoyl, n-C18:1) [periplasm] + Phosphate [cytosol]
   Genes: WP_055838103.1 or WP_236698455.1

161. Phosphate transport in via three Na+ symporter (periplasm) (PIt7ipp)
   3 Sodium [periplasm] + Phosphate [periplasm] -> 3 Sodium [cytosol] + Phosphate [cytosol]
   Genes: WP_055834523.1

162. Pantothenate sodium symporter (periplasm) (PNTOt4pp)
   Sodium [periplasm] + (R)-Pantothenate [periplasm] -> Sodium [cytosol] + (R)-Pantothenate [cytosol]
   Genes: WP_055840084.1

163. H+/Propionate symporter (periplasm) (PPAt2pp)
   H+ [periplasm] + Propionate (n-C3:0) [periplasm] -> H+ [cytosol] + Propionate (n-C3:0) [cytosol]
   Genes: WP_055839787.1

164. Na+/Propionate symporter (periplasm) (PPAt4pp)
   Sodium [periplasm] + Propionate (n-C3:0) [periplasm] -> Sodium [cytosol] + Propionate (n-C3:0) [cytosol]
   Genes: WP_055839787.1

165. L-Prolinylglycine (Pro-Gly) transport via ABC system (periplasm) (PROGLYabcpp)
   ATP [cytosol] + H2O [cytosol] + L-Prolinylglycine [periplasm] -> ADP [cytosol] + H+ [cytosol] + Phosphate [cytosol] + L-Prolinylglycine [cytosol]
   Genes: (WP_055836513.1 and WP_055839659.1 and WP_055840053.1) or (WP_055836513.1 and WP_055839407.1 and WP_055839410.1 and WP_055840053.1) or (WP_055836513.1 and WP_055839410.1 and WP_055840048.1 and WP_055840053.1) or (WP_055836513.1 and WP_055839410.1 and WP_055840053.1 and WP_055840055.1) or (WP_055836513.1 and WP_055839410.1 and WP_055840048.1 and WP_055840053.1 and WP_055840055.1)

166. L-proline transport via ABC system (periplasm) (PROabcpp)
   ATP [cytosol] + H2O [cytosol] + L-Proline [periplasm] -> ADP [cytosol] + H+ [cytosol] + Phosphate [cytosol] + L-Proline [cytosol]
   Genes: WP_055837605.1 or WP_055839701.1 or (WP_055838390.1 and WP_055839239.1 and WP_055839240.1 and WP_201781887.1) or (WP_055841650.1 and WP_055841654.1 and WP_055841657.1 and WP_055841940.1 and WP_236698498.1)

167. L-proline reversible transport via proton symport (periplasm) (PROt2rpp)
   H+ [periplasm] + L-Proline [periplasm] -> H+ [cytosol] + L-Proline [cytosol]
   Genes: WP_055835263.1 or WP_055836829.1

168. Putrescine transport via ABC system (periplasm) (PTRCabcpp), EC 3.6.3.31
   ATP [cytosol] + H2O [cytosol] + Putrescine [periplasm] -> ADP [cytosol] + H+ [cytosol] + Phosphate [cytosol] + Putrescine [cytosol]
   Genes: WP_055835592.1 or WP_055837708.1 or WP_082447871.1 or (WP_055835592.1 and WP_082447871.1)

169. Pyruvate reversible transport via proton symport (periplasm) (PYRt2rpp)
   H+ [periplasm] + Pyruvate [periplasm] -> H+ [cytosol] + Pyruvate [cytosol]
   Genes: WP_055839787.1

170. Pyruvate transport via sodium symport (PYRt4pp)
   Sodium [periplasm] + Pyruvate [periplasm] -> Sodium [cytosol] + Pyruvate [cytosol]
   Genes: WP_055839787.1

171. P methyltoluene passive diffusion (P_XYLtpp)
   P-methyltoluene [periplasm] -> P-methyltoluene [cytosol]

172. Quinateproton symport transport (QUINtpp)
   H+ [periplasm] + Quinate [periplasm] -> H+ [cytosol] + Quinate [cytosol]
   Genes: WP_055841926.1

173. R 3 Hydroxy acid transport diffusion C141   periplasm (RHA141tpp)
   3 hydroxy cis myristol 7 en [periplasm] <-> 3 hydroxy cis myristol 7 en [cytosol]

174. R 3 Hydroxyphenyl acid transport diffusion C70   periplasm (RHAP70tpp)
   3 Hydroxy 7 phenylheptanoic acid [periplasm] <-> 3 Hydroxy 7 phenylheptanoic acid [cytosol]

175. D-ribose transport via ABC system (periplasm) (RIBabcpp), EC 3.6.3.17
   ATP [cytosol] + H2O [cytosol] + D-Ribose [periplasm] -> ADP [cytosol] + H+ [cytosol] + Phosphate [cytosol] + D-Ribose [cytosol]
   Genes: WP_055842652.1 or WP_055842678.1 or (WP_055838066.1 and WP_055842652.1) or (WP_055835077.1 and WP_055835080.1 and WP_055842678.1) or (WP_055835068.1 and WP_055835071.1 and WP_055835074.1 and WP_055835080.1)

176. Salmochelin S4 transport via ABC system periplasm (SALCHS4abcpp)
   ATP [cytosol] + H2O [cytosol] + Salmochelin-S4 [cytosol] -> ADP [cytosol] + H+ [cytosol] + Phosphate [cytosol] + Salmochelin-S4 [periplasm]

177. Salmochelin SX facilitated transport periplasm (SALCHSXtpp)
   Salmochelin-SX [periplasm] <-> Salmochelin-SX [cytosol]

178. L-serine export via facilitated transport (SERtpp)
   L-Serine [cytosol] -> L-Serine [periplasm]
   Genes: WP_055841903.1

179. Shikimate transport in via proton symport (periplasm) (SKMt2pp)
   H+ [periplasm] + Shikimate [periplasm] -> H+ [cytosol] + Shikimate [cytosol]
   Genes: WP_055835263.1 or WP_055841926.1

180. Sulfite transport via ABC system (periplasm) (SO3abcpp)
   ATP [cytosol] + H2O [cytosol] + Sulfite [periplasm] -> ADP [cytosol] + H+ [cytosol] + Phosphate [cytosol] + Sulfite [cytosol]
   Genes: (WP_055834517.1 and WP_055839085.1 and WP_055839088.1 and WP_055839094.1) or (WP_055834517.1 and WP_055839085.1 and WP_055839088.1 and WP_055839119.1) or (WP_055839085.1 and WP_055839088.1 and WP_055839091.1 and WP_055839119.1)

181. Spermidine transport via ABC system (periplasm) (SPMDabcpp), EC 3.6.3.31
   ATP [cytosol] + H2O [cytosol] + Spermidine [periplasm] -> ADP [cytosol] + H+ [cytosol] + Phosphate [cytosol] + Spermidine [cytosol]
   Genes: WP_055835592.1 or WP_055837708.1 or WP_082447871.1

182. Sucrose transport via PEP:Pyr  (periplasm) (SUCptspp)
   Phosphoenolpyruvate [cytosol] + Sucrose [periplasm] -> Pyruvate [cytosol] + Sucrose 6-phosphate [cytosol]
   Genes: WP_055841309.1

183. Sulfoacetate transport via ABC system (periplasm) (SULFACabcpp)
   ATP [cytosol] + H2O [cytosol] + Sulfoacetate [periplasm] -> ADP [cytosol] + H+ [cytosol] + Phosphate [cytosol] + Sulfoacetate [cytosol]
   Genes: WP_055838154.1 or WP_082447859.1 or (WP_055834124.1 and WP_082447859.1) or (WP_055835779.1 and WP_082448082.1) or (WP_055838154.1 and WP_082447859.1) or (WP_055839104.1 and WP_082447859.1) or (WP_055839104.1 and WP_055839113.1 and WP_082447859.1)

184. Taurine transport via ABC system (periplasm) (TAURabcpp), EC 3.6.3.36
   ATP [cytosol] + H2O [cytosol] + Taurine [periplasm] -> ADP [cytosol] + H+ [cytosol] + Phosphate [cytosol] + Taurine [cytosol]
   Genes: (WP_055835779.1 and WP_082448082.1) or (WP_055839104.1 and WP_055839113.1 and WP_082447859.1)

185. Thiocyanate transport via diffusion  periplasm to periplasm (TCYNTtpp)
   Thiocyanate [periplasm] <-> Thiocyanate [cytosol]
   Genes: none (spontaneous)

186. Trinitrotoluene transport via diffusion  periplasm to cytosol  irreversible (TNTtpp)
   2 4 6 Trinitrotoluene [periplasm] -> 2 4 6 Trinitrotoluene [cytosol]

187. Toluene transport via diffusion (TOLtpp)
   Toluene [periplasm] -> Toluene [cytosol]

188. Trehalose transport via PEP:Pyr PTS (periplasm) (TREptspp), EC 2.7.1.69
   Phosphoenolpyruvate [cytosol] + Trehalose [periplasm] -> Pyruvate [cytosol] + Alpha,alpha'-Trehalose 6-phosphate [cytosol]
   Genes: WP_055841309.1

189. Tetracycline transport (TTRCYCt2pp)
   H+ [periplasm] + Tetracycline [periplasm] -> H+ [cytosol] + Tetracycline [cytosol]

190. Uracil transport in via proton symport (periplasm) (URAt2pp)
   H+ [periplasm] + Uracil [periplasm] -> H+ [cytosol] + Uracil [cytosol]
   Genes: WP_055839390.1

191. D-xylose transport via ABC system (periplasm) (XYLabcpp)
   ATP [cytosol] + H2O [cytosol] + D-Xylose [periplasm] -> ADP [cytosol] + H+ [cytosol] + Phosphate [cytosol] + D-Xylose [cytosol]
   Genes: WP_055842678.1

192. Zinc transport out via antiport (periplasm) (ZN2t4pp)
   H+ [periplasm] + Potassium [periplasm] + Zinc [cytosol] -> H+ [cytosol] + Potassium [cytosol] + Zinc [periplasm]
   Genes: WP_055838137.1 or WP_055838852.1 or (WP_055838137.1 and WP_055838852.1) or (WP_055839025.1 and WP_236698411.1) or (WP_055838852.1 and WP_055839025.1 and WP_236698411.1)

193. 4-hydroxybenzoate transport out via antiporter (4HBZt3pp)
   4-Hydroxybenzoate [cytosol] + H+ [periplasm] -> 4-Hydroxybenzoate [periplasm] + H+ [cytosol]
   Genes: WP_055842902.1

194. UHBZ1t LPAREN pp RPAREN (UHBZ1t_pp)
   4-Hydroxybenzoate [periplasm] + H+ [periplasm] -> 4-Hydroxybenzoate [cytosol] + H+ [cytosol]
   Genes: WP_055835329.1

195. Autoinducer-2 ABC transporter (AI2abcpp)
   ATP [cytosol] + H2O [cytosol] + (2R,4S)-2-methyl-2,3,3,4-tetrahydroxytetrahydrofuran [periplasm] -> ADP [cytosol] + H+ [cytosol] + (2R,4S)-2-methyl-2,3,3,4-tetrahydroxytetrahydrofuran [cytosol] + Phosphate [cytosol]
   Genes: WP_055837561.1

196. Quorum signal AI-2 exporter (AI2tpp)
   (2R,4S)-2-methyl-2,3,3,4-tetrahydroxytetrahydrofuran [cytosol] -> (2R,4S)-2-methyl-2,3,3,4-tetrahydroxytetrahydrofuran [periplasm]
   Genes: WP_082448213.1

197. L-alanine transport via ABC system (periplasm) (ALAabcpp)
   L-Alanine [periplasm] + ATP [cytosol] + H2O [cytosol] -> ADP [cytosol] + L-Alanine [cytosol] + H+ [cytosol] + Phosphate [cytosol]
   Genes: (WP_055834323.1 and WP_055834429.1 and WP_055834432.1 and WP_055840190.1) or (WP_055834429.1 and WP_055834432.1 and WP_055834435.1 and WP_055840190.1) or (WP_055834323.1 and WP_055834429.1 and WP_055834432.1 and WP_055834435.1 and WP_055840190.1) or (WP_055834426.1 and WP_055834429.1 and WP_055834432.1 and WP_055834435.1 and WP_055838783.1) or (WP_055841650.1 and WP_055841654.1 and WP_055841657.1 and WP_055841940.1 and WP_236698498.1)

198. L-alanine export via facilited diffusion (ALAtpp)
   L-Alanine [cytosol] -> L-Alanine [periplasm]

199. L-arabinose transport via ABC system (periplasm) (ARBabcpp), EC 3.6.3.17
   L-Arabinose [periplasm] + ATP [cytosol] + H2O [cytosol] -> ADP [cytosol] + L-Arabinose [cytosol] + H+ [cytosol] + Phosphate [cytosol]
   Genes: WP_055842652.1

200. L-arabinose transport via proton antiport (periplasm) (ARBt3ipp)
   L-Arabinose [cytosol] + H+ [periplasm] -> L-Arabinose [periplasm] + H+ [cytosol]
   Genes: WP_055836983.1 or WP_055842731.1

201. L-arabinose transport via proton symport (periplasm) (ARBt2rpp)
   L-Arabinose [periplasm] + H+ [periplasm] -> L-Arabinose [cytosol] + H+ [cytosol]
   Genes: WP_055837022.1

202. Arsenate reversible transport via symport (periplasm) (ASO4rt2rpp)
   Arsenate [periplasm] + H+ [periplasm] -> Arsenate [cytosol] + H+ [cytosol]
   Genes: WP_055834420.1

203. Arsenate transporter via sodium antiport (periplasm) (ASO4t4pp)
   Arsenate [cytosol] + Sodium [periplasm] -> Arsenate [periplasm] + Sodium [cytosol]
   Genes: WP_055834975.1

204. Choline transport via ABC system (periplasm) (CHLabcpp)
   ATP [cytosol] + Choline [periplasm] + H2O [cytosol] -> ADP [cytosol] + Choline [cytosol] + H+ [cytosol] + Phosphate [cytosol]
   Genes: WP_055839701.1

205. Choline transport via proton antiport (periplasm) (CHLt3pp)
   Choline [cytosol] + H+ [periplasm] -> Choline [periplasm] + H+ [cytosol]

206. Choline  sodium cotransport (CHOLt4ipp)
   Choline [periplasm] + Sodium [periplasm] -> Choline [cytosol] + Sodium [cytosol]
   Genes: WP_055836892.1

207. D-carnitine outward transport (H+ antiport) (CRNDt2rpp)
   D-Carnitine [periplasm] + H+ [periplasm] -> D-Carnitine [cytosol] + H+ [cytosol]
   Genes: WP_055835263.1

208. L-carnitine/D-carnitine antiporter (periplasm) (CRNt8pp)
   D-Carnitine [cytosol] + L-Carnitine [periplasm] -> D-Carnitine [periplasm] + L-Carnitine [cytosol]

209. Chromate transport via ABC system (periplasm) (CRO4abcpp)
   ATP [cytosol] + Chromate [periplasm] + H2O [cytosol] -> ADP [cytosol] + Chromate [cytosol] + H+ [cytosol] + Phosphate [cytosol]
   Genes: (WP_055834517.1 and WP_055839085.1 and WP_055839088.1 and WP_055839094.1) or (WP_055834517.1 and WP_055839085.1 and WP_055839088.1 and WP_055839119.1) or (WP_055839085.1 and WP_055839088.1 and WP_055839091.1 and WP_055839119.1)

210. Chromate transport out via proton antiport (cytoplasm to periplasm) (CRO4t3pp)
   Chromate [cytosol] + H+ [periplasm] -> Chromate [periplasm] + H+ [cytosol]
   Genes: WP_055838646.1 or WP_236698399.1

211. L-cysteine uptake via ABC system (periplasm) (CYSabcpp), EC 3.6.3.21
   ATP [cytosol] + L-Cysteine [periplasm] + H2O [cytosol] -> ADP [cytosol] + L-Cysteine [cytosol] + H+ [cytosol] + Phosphate [cytosol]
   Genes: WP_055838941.1 and WP_055842574.1 and WP_055842576.1

212. L-cysteine export via facilitated transport (CYStpp)
   L-Cysteine [cytosol] -> L-Cysteine [periplasm]
   Genes: WP_055838035.1 or WP_055841671.1 or WP_055841903.1

213. D-arabinose transport via ABC system (periplasm) (DARBabcpp)
   D Arabinose [periplasm] + ATP [cytosol] + H2O [cytosol] -> ADP [cytosol] + D Arabinose [cytosol] + H+ [cytosol] + Phosphate [cytosol]
   Genes: WP_055842652.1

214. D-arabinose transport via proton antiport (periplasm) (DARBt3ipp)
   D Arabinose [cytosol] + H+ [periplasm] -> D Arabinose [periplasm] + H+ [cytosol]
   Genes: WP_055836983.1

215. Iron (II) transport via ABC system (GTP) (periplasm) (FE2Gabcpp)
   Fe2+ [periplasm] + GTP [cytosol] + H2O [cytosol] -> Fe2+ [cytosol] + GDP [cytosol] + H+ [cytosol] + Phosphate [cytosol]
   Genes: WP_055835066.1 or WP_082448752.1

216. Iron(II) transport out via antiport (periplasm) (FE2t4pp)
   Fe2+ [cytosol] + H+ [periplasm] + Potassium [periplasm] -> Fe2+ [periplasm] + H+ [cytosol] + Potassium [cytosol]
   Genes: WP_055838137.1 or (WP_055838137.1 and WP_055838852.1) or (WP_055839025.1 and WP_236698411.1) or (WP_055838852.1 and WP_055839025.1 and WP_236698411.1)

217. Glycine betaine transport via ABC system (periplasm) (GLYBabcpp)
   ATP [cytosol] + Glycine betaine [periplasm] + H2O [cytosol] -> ADP [cytosol] + Glycine betaine [cytosol] + H+ [cytosol] + Phosphate [cytosol]
   Genes: WP_055839701.1

218. Glycine betaine transport via proton antiport (periplasm) (GLYBt3pp)
   Glycine betaine [cytosol] + H+ [periplasm] -> Glycine betaine [periplasm] + H+ [cytosol]

219. Glycine betaine transport via proton symport (periplasm) (GLYBt2pp)
   Glycine betaine [periplasm] + H+ [periplasm] -> Glycine betaine [cytosol] + H+ [cytosol]
   Genes: WP_055835263.1 or WP_055836829.1

220. Betaine transport  sodium symport (GLYBti4pp)
   Glycine betaine [periplasm] + Sodium [periplasm] -> Glycine betaine [cytosol] + Sodium [cytosol]
   Genes: WP_055836892.1

221. Glutathione export via ABC system (cytoplasm to periplasm) (GTHRDabc2pp)
   ATP [cytosol] + Reduced glutathione [cytosol] + H2O [cytosol] -> ADP [cytosol] + Reduced glutathione [periplasm] + H+ [cytosol] + Phosphate [cytosol]
   Genes: WP_055841146.1

222. Reduced glutathione via ABC system (periplasm) (GTHRDabcpp)
   ATP [cytosol] + Reduced glutathione [periplasm] + H2O [cytosol] -> ADP [cytosol] + Reduced glutathione [cytosol] + H+ [cytosol] + Phosphate [cytosol]
   Genes: WP_055840212.1 and WP_055840214.1 and WP_055840217.1 and WP_055840485.1

223. L-homoserineserine efflux via proton symport (HOMt2pp)
   H+ [periplasm] + L-Homoserine [cytosol] -> H+ [cytosol] + L-Homoserine [periplasm]
   Genes: WP_055838202.1 or WP_055841786.1

224. L homoserine via proton symport (HOMtpp)
   H+ [periplasm] + L-Homoserine [periplasm] -> H+ [cytosol] + L-Homoserine [cytosol]

225. L-leucine transport via ABC system (periplasm) (LEUabcpp)
   ATP [cytosol] + H2O [cytosol] + L-Leucine [periplasm] -> ADP [cytosol] + H+ [cytosol] + L-Leucine [cytosol] + Phosphate [cytosol]
   Genes: (WP_055834323.1 and WP_055834429.1 and WP_055834432.1 and WP_055840190.1) or (WP_055834429.1 and WP_055834432.1 and WP_055834435.1 and WP_055840190.1) or (WP_055834429.1 and WP_055834432.1 and WP_055840186.1 and WP_055840190.1) or (WP_055834429.1 and WP_055834432.1 and WP_055840190.1 and WP_236698325.1) or (WP_055834432.1 and WP_055834435.1 and WP_055838783.1 and WP_082448045.1) or (WP_055838390.1 and WP_055839239.1 and WP_055839240.1 and WP_201781887.1) or (WP_055834323.1 and WP_055834429.1 and WP_055834432.1 and WP_055834435.1 and WP_055840190.1) or (WP_055834426.1 and WP_055834429.1 and WP_055834432.1 and WP_055834435.1 and WP_055838783.1) or (WP_055834429.1 and WP_055834432.1 and WP_055834435.1 and WP_055840190.1 and WP_236698325.1) or (WP_055834429.1 and WP_055839930.1 and WP_055839934.1 and WP_055840188.1 and WP_055840190.1) or (WP_055841650.1 and WP_055841654.1 and WP_055841657.1 and WP_055841940.1 and WP_236698498.1)

226. L-leucine transport out via proton antiport (periplasm) (LEUt3pp)
   H+ [periplasm] + L-Leucine [cytosol] -> H+ [cytosol] + L-Leucine [periplasm]
   Genes: WP_055837426.1

227. L-lysine transport via ABC system (periplasm) (LYSabcpp), EC 3.6.3.21
   ATP [cytosol] + H2O [cytosol] + L-Lysine [periplasm] -> ADP [cytosol] + H+ [cytosol] + L-Lysine [cytosol] + Phosphate [cytosol]
   Genes: WP_055838941.1 or (WP_055838941.1 and WP_055842574.1)

228. L-lysine transport out via proton antiport (cytoplasm to periplasm) (LYSt3pp)
   H+ [periplasm] + L-Lysine [cytosol] -> H+ [cytosol] + L-Lysine [periplasm]
   Genes: WP_055834057.1

229. Malate transport via proton symport (2 H) (periplasm) (MALt2_2pp)
   2 H+ [periplasm] + L-Malate [periplasm] -> 2 H+ [cytosol] + L-Malate [cytosol]
   Genes: WP_055842264.1

230. L-malate transport out via proton antiport (periplasm) (MALt3pp)
   H+ [periplasm] + L-Malate [cytosol] -> H+ [cytosol] + L-Malate [periplasm]

231. Melibiose transport in via symport (periplasm) (MELIBt2pp)
   H+ [periplasm] + Melibiose [periplasm] -> H+ [cytosol] + Melibiose [cytosol]

232. Melibiose transport in via antiport (periplasm) (MELIBt3ipp)
   H+ [periplasm] + Melibiose [cytosol] -> H+ [cytosol] + Melibiose [periplasm]
   Genes: WP_055836983.1 or WP_055842731.1

233. L-methionine transport via ABC system (periplasm) (METabcpp)
   ATP [cytosol] + H2O [cytosol] + L-Methionine [periplasm] -> ADP [cytosol] + H+ [cytosol] + L-Methionine [cytosol] + Phosphate [cytosol]
   Genes: WP_055838818.1 or (WP_055838818.1 and WP_201781818.1) or (WP_055842941.1 and WP_055842942.1) or (WP_055838815.1 and WP_055838818.1 and WP_055840684.1) or (WP_055838390.1 and WP_055839239.1 and WP_055839240.1 and WP_201781887.1)

234. L-methionine tranport out via proton antiport (periplasm) (METt3pp)
   H+ [periplasm] + L-Methionine [cytosol] -> H+ [cytosol] + L-Methionine [periplasm]
   Genes: WP_055837426.1

235. Protoheme transport via ABC system  periplasm to cytosol (PHEME2abcpp)
   ATP [cytosol] + H2O [cytosol] + Protoheme [periplasm] -> ADP [cytosol] + H+ [cytosol] + Protoheme [cytosol] + Phosphate [cytosol]
   Genes: WP_055842030.1 and WP_055842035.1 and WP_055842038.1 and WP_082448597.1

236. Protoheme transport via ABC system (periplasm) (PHEMEabcpp), EC 3.6.3.41
   ATP [cytosol] + H2O [cytosol] + Protoheme [cytosol] -> ADP [cytosol] + H+ [cytosol] + Protoheme [periplasm] + Phosphate [cytosol]
   Genes: WP_055840290.1

237. L-phenylalanine reversible transport via proton symport (periplasm) (PHEt2rpp)
   H+ [periplasm] + L-Phenylalanine [periplasm] -> H+ [cytosol] + L-Phenylalanine [cytosol]
   Genes: WP_055841306.1

238. L-phenylalanine transport out (periplasm) (PHEtipp)
   L-Phenylalanine [cytosol] -> L-Phenylalanine [periplasm]
   Genes: WP_055841306.1

239. Succinate transport via proton symport (2 H) (periplasm) (SUCCt2_2pp)
   2 H+ [periplasm] + Succinate [periplasm] -> 2 H+ [cytosol] + Succinate [cytosol]
   Genes: WP_055842264.1

240. Tartrate/succinate antiporter (periplasm) (TARTRt7pp)
   Succinate [cytosol] + L-tartrate [periplasm] <-> Succinate [periplasm] + L-tartrate [cytosol]

241. L-threonine transport via ABC system (periplasm) (THRabcpp)
   ATP [cytosol] + H2O [cytosol] + L-Threonine [periplasm] -> ADP [cytosol] + H+ [cytosol] + Phosphate [cytosol] + L-Threonine [cytosol]
   Genes: (WP_055834323.1 and WP_055834429.1 and WP_055834432.1 and WP_055840190.1) or (WP_055834429.1 and WP_055834432.1 and WP_055834435.1 and WP_055840190.1) or (WP_055834429.1 and WP_055834432.1 and WP_055840186.1 and WP_055840190.1) or (WP_055834323.1 and WP_055834429.1 and WP_055834432.1 and WP_055834435.1 and WP_055840190.1) or (WP_055834426.1 and WP_055834429.1 and WP_055834432.1 and WP_055834435.1 and WP_055838783.1)

242. L-threonine efflux transport via proton antiport (periplasm) (THRt2pp)
   H+ [periplasm] + L-Threonine [cytosol] -> H+ [cytosol] + L-Threonine [periplasm]
   Genes: WP_055838202.1

243. L-tryptophan reversible transport via proton symport (periplasm) (TRPt2rpp)
   H+ [periplasm] + L-Tryptophan [periplasm] -> H+ [cytosol] + L-Tryptophan [cytosol]
   Genes: WP_055841306.1

244. L-tryptophan transport out (periplasm) (TRPtipp)
   L-Tryptophan [cytosol] -> L-Tryptophan [periplasm]
   Genes: WP_055841306.1

245. L-tyrosine reversible transport via proton symport (periplasm) (TYRt2rpp)
   H+ [periplasm] + L-Tyrosine [periplasm] -> H+ [cytosol] + L-Tyrosine [cytosol]
   Genes: WP_055841306.1

246. L-tyrosine transport out (periplasm) (TYRtipp)
   L-Tyrosine [cytosol] -> L-Tyrosine [periplasm]
   Genes: WP_055841306.1

247. L-valine transport via ABC system (periplasm) (VALabcpp)
   ATP [cytosol] + H2O [cytosol] + L-Valine [periplasm] -> ADP [cytosol] + H+ [cytosol] + Phosphate [cytosol] + L-Valine [cytosol]
   Genes: (WP_055834323.1 and WP_055834429.1 and WP_055834432.1 and WP_055840190.1) or (WP_055834429.1 and WP_055834432.1 and WP_055834435.1 and WP_055840190.1) or (WP_055834429.1 and WP_055834432.1 and WP_055840186.1 and WP_055840190.1) or (WP_055834432.1 and WP_055834435.1 and WP_055838783.1 and WP_082448045.1) or (WP_055838390.1 and WP_055839239.1 and WP_055839240.1 and WP_201781887.1) or (WP_055834323.1 and WP_055834429.1 and WP_055834432.1 and WP_055834435.1 and WP_055840190.1) or (WP_055834426.1 and WP_055834429.1 and WP_055834432.1 and WP_055834435.1 and WP_055838783.1) or (WP_055834429.1 and WP_055839930.1 and WP_055839934.1 and WP_055840188.1 and WP_055840190.1)

248. L-valine transport out via proton antiport (periplasm) (VALt3pp)
   H+ [periplasm] + L-Valine [cytosol] -> H+ [cytosol] + L-Valine [periplasm]
   Genes: WP_055837235.1

249. L-valine reversible transport via proton symport (periplasm) (VALt2rpp)
   H+ [periplasm] + L-Valine [periplasm] -> H+ [cytosol] + L-Valine [cytosol]
   Genes: WP_055837235.1